Nucleotide metabolism - Desulfocurvibacter africanus subsp. africanus
KEGG pathway daf01232
Organism: Desulfocurvibacter africanus subsp. africanus (Prokaryotes > Bacteria > Thermodesulfobacteriota > Desulfocurvibacter)
Genes are placed on KEGG's reference pathway by orthology. The organism may not use every step.
Only part of this genome's gene assignments is listed here.
Class: Pathway map

[Pyrimidine ribonucleotide biosynthesis, UMP => UDP/UTP,CDP/CTP (module M00052, partly present)]
1. UMP <=> UDP. Reaction R00158.
2. UDP <=> UTP. ATP + UDP <=> ADP + UTP (R00156, EC 2.7.4.6). Catalysed by nucleoside-diphosphate kinase: Desaf_2143.
3. UTP => CTP. ATP + UTP + Ammonia <=> ADP + Orthophosphate + CTP (R00571, EC 6.3.4.2). Catalysed by CTP synthase: Desaf_3174. Alternatively: ATP + UTP + L-Glutamine + H2O <=> ADP + Orthophosphate + CTP + L-Glutamate (R00573, EC 6.3.4.2). Catalysed by CTP synthase: Desaf_3174.
4. CTP <=> CDP. ATP + CDP <=> ADP + CTP (R00570, EC 2.7.4.6). Catalysed by nucleoside-diphosphate kinase: Desaf_2143.

[Deoxyribonucleotide biosynthesis, ADP/GDP/CDP/UDP => dATP/dGTP/dCTP/dUTP (module M00053, partly present)]
1. ADP => dADP. Reaction R02017.
2. dADP <=> dATP. ATP + dADP <=> ADP + dATP (R01137, EC 2.7.4.6). Catalysed by nucleoside-diphosphate kinase: Desaf_2143.
3. New starting compound: GDP => dGDP. Reaction R02019.
4. dGDP <=> dGTP. ATP + dGDP <=> ADP + dGTP (R01857, EC 2.7.4.6). Catalysed by nucleoside-diphosphate kinase: Desaf_2143.
5. New starting compound: CDP => dCDP. Reaction R02024.
6. dCDP <=> dCTP. ATP + dCDP <=> ADP + dCTP (R02326, EC 2.7.4.6). Catalysed by nucleoside-diphosphate kinase: Desaf_2143.
7. New starting compound: UDP <=> dUDP. Reaction R02018.
8. dUDP <=> dUTP. ATP + dUDP <=> ADP + dUTP (R02331, EC 2.7.4.6). Catalysed by nucleoside-diphosphate kinase: Desaf_2143.

[Further reactions]
* dTMP => dTDP. ATP + dTMP <=> ADP + dTDP (R02094, EC 2.7.4.9). Catalysed by dTMP kinase: Desaf_2385.
* dTDP <=> dTTP. ATP + dTDP <=> ADP + dTTP (R02093, EC 2.7.4.6). Catalysed by nucleoside-diphosphate kinase: Desaf_2143.
* Inosine <=> Hypoxanthine. Inosine + Orthophosphate <=> Hypoxanthine + alpha-D-Ribose 1-phosphate (R01863, EC 2.4.2.1). Catalysed by purine-nucleoside phosphorylase: Desaf_2266.
* Hypoxanthine => Xanthine. Hypoxanthine + NAD+ + H2O <=> Xanthine + NADH + H+ (R01768, EC 1.17.1.4). Catalysed by xanthine dehydrogenase YagR molybdenum-binding subunit: Desaf_2569; xanthine dehydrogenase YagT iron-sulfur-binding subunit: Desaf_2567.
* ADP <=> ATP. ATP + NDP <=> ADP + Nucleoside triphosphate (R00331, EC 2.7.4.6). Catalysed by nucleoside-diphosphate kinase: Desaf_2143.
* GDP <=> GTP. ATP + GDP <=> ADP + GTP (R00330, EC 2.7.4.6). Catalysed by nucleoside-diphosphate kinase: Desaf_2143.
* Guanosine <=> Guanine. Guanosine + Orthophosphate <=> Guanine + alpha-D-Ribose 1-phosphate (R02147, EC 2.4.2.1). Catalysed by purine-nucleoside phosphorylase: Desaf_2266.
* Deoxyguanosine <=> Guanine. Deoxyguanosine + Orthophosphate <=> Guanine + 2-Deoxy-D-ribose 1-phosphate (R01969, EC 2.4.2.1). Catalysed by purine-nucleoside phosphorylase: Desaf_2266.
* Guanine => GMP. GMP + Diphosphate <=> Guanine + 5-Phospho-alpha-D-ribose 1-diphosphate (R01229, EC 2.4.2.22). Catalysed by xanthine phosphoribosyltransferase: Desaf_1264.
* Uracil => UMP. UMP + Diphosphate <=> Uracil + 5-Phospho-alpha-D-ribose 1-diphosphate (R00966, EC 2.4.2.9). Catalysed by pyrimidine operon attenuation protein / uracil phosphoribosyltransferase: Desaf_2687.
* CMP <=> CDP. ATP + CMP <=> ADP + CDP (R00512, EC 2.7.4.25). Catalysed by CMP/dCMP kinase: Desaf_1965.
* dCMP => dUMP. dCMP + H2O <=> dUMP + Ammonia (R01663, EC 3.5.4.12). Catalysed by dCMP deaminase: Desaf_2345.
* dUMP => dUDP. ATP + dUMP <=> ADP + dUDP (R02098, EC 2.7.4.9). Catalysed by dTMP kinase: Desaf_2385.
* dCMP <=> dCDP. ATP + dCMP <=> ADP + dCDP (R01665, EC 2.7.4.25). Catalysed by CMP/dCMP kinase: Desaf_1965.
* Adenosine <=> AMP. ATP + Adenosine <=> ADP + AMP (R00185, EC 2.7.1.20). Catalysed by adenosine kinase: Desaf_3783.
* Adenosine <=> Adenine. Adenosine + Orthophosphate <=> Adenine + alpha-D-Ribose 1-phosphate (R01561, EC 2.4.2.1). Catalysed by purine-nucleoside phosphorylase: Desaf_2266.
* Xanthine => Xanthosine 5'-phosphate. Xanthosine 5'-phosphate + Diphosphate <=> Xanthine + 5-Phospho-alpha-D-ribose 1-diphosphate (R02142, EC 2.4.2.22). Catalysed by xanthine phosphoribosyltransferase: Desaf_1264.
* Xanthosine <=> Xanthine. Xanthosine + Orthophosphate <=> Xanthine + alpha-D-Ribose 1-phosphate (R02297, EC 2.4.2.1). Catalysed by purine-nucleoside phosphorylase: Desaf_2266.
* dIDP <=> dITP. ATP + dIDP <=> ADP + dITP (R03530, EC 2.7.4.6). Catalysed by nucleoside-diphosphate kinase: Desaf_2143.
* Deoxyinosine <=> Hypoxanthine. Deoxyinosine + Orthophosphate <=> Hypoxanthine + 2-Deoxy-D-ribose 1-phosphate (R02748, EC 2.4.2.1). Catalysed by purine-nucleoside phosphorylase: Desaf_2266.
* IDP <=> ITP. ATP + IDP <=> ADP + ITP (R00722, EC 2.7.4.6). Catalysed by nucleoside-diphosphate kinase: Desaf_2143.
* Deoxyadenosine <=> Adenine. Deoxyadenosine + Orthophosphate <=> Adenine + 2-Deoxy-D-ribose 1-phosphate (R02557, EC 2.4.2.1). Catalysed by purine-nucleoside phosphorylase: Desaf_2266.

[Modules complete in this genome]
* Adenine ribonucleotide biosynthesis, IMP => ADP,ATP (M00049)
